One subsystem of 1121333.3 (emmamglass/ProbioticsAndWomensHealth), a genome-scale metabolic model of Thomasclavelia saccharogumia DSM 17460: 4 reactions and 11 genes.
The model file names no subsystems; reactions are grouped by the subsystem or pathway that their identifiers have in BiGG, VMH, KEGG or MetaCyc, so a group may be only a fragment of its pathway.
The model names genes by KEGG entries, such as erm:EYR00_13180. These are probably homologs, not this organism's own genes.

1. ATP:carbamate phosphotransferase, EC 2.7.2.2
   Carbamate + ATP <=> ADP + Carbamoylphosphate  (cytosol)
   Genes: erm:EYR00_13180 or carg:RSJ17_12860 or erm:EYR00_13185 or erm:EYR00_13175 or haxi:HAALTHF_04080n

2. reduced ferredoxin:dinitrogen oxidoreductase (ATP-hydrolysing), EC 1.18.6.1
   N2 + 16 H2O + 16 ATP + 8 Reducedferredoxin <=> 16 ADP + 16 Phosphate + 2 NH3 + 6 H+ + 8 Oxidizedferredoxin + H2  (cytosol)
   Genes: cpat:CLPA_c33550 or roc:HF520_04235

3. ethylnitronate:oxygen 2-oxidoreductase (nitrite-forming), EC 1.13.12.16
   Ethylnitronate + O2 + H+ + FMNH2 <=> H2O + FMN + Acetaldehyde + Nitrite  (cytosol)
   Genes: erm:EYR00_02475 or abut:Ami103574_14870 or amij:EQM06_11510

4. ammonium-hydroxide:NADP+ oxidoreductase, EC 1.7.1.4
   Nitrite + 3 NADH + 4 H+ => NH4OH + H2O + 3 NAD  (cytosol)
   Genes: fva:FV113G1_06790

Genes: erm:EYR00_13180, carg:RSJ17_12860, erm:EYR00_13185, erm:EYR00_13175, haxi:HAALTHF_04080n, fva:FV113G1_06790, cpat:CLPA_c33550, roc:HF520_04235, erm:EYR00_02475, abut:Ami103574_14870, amij:EQM06_11510

Subsystem: Nitrogen metabolism